Fatty acid metabolism - Leuconostoc mesenteroides subsp. mesenteroides ATCC 8293
KEGG pathway lme01212
Organism: Leuconostoc mesenteroides subsp. mesenteroides ATCC 8293 (Prokaryotes > Bacteria > Bacilli > Leuconostoc)
Projected from a reference pathway through KEGG orthologs, so not all of it need apply to this organism.
Class: Pathway map

Fatty acid biosynthesis, elongation (module M00083, complete in this genome)
1. Acetyl-[acyl-carrier protein] + Malonyl-[acyl-carrier protein] => Acetoacetyl-[acp]. Acetyl-[acyl-carrier protein] + Malonyl-[acyl-carrier protein] <=> Acetoacetyl-[acp] + CO2 + Acyl-carrier protein (R04355, EC 2.3.1.179). Catalysed by 3-oxoacyl-[acyl-carrier-protein] synthase II: LEUM_0314.
2. Acetoacetyl-[acp] => (3R)-3-Hydroxybutanoyl-[acyl-carrier protein]. (3R)-3-Hydroxybutanoyl-[acyl-carrier protein] + NADP+ <=> Acetoacetyl-[acp] + NADPH + H+ (R04533, EC 1.1.1.100). Catalysed by 3-oxoacyl-[acyl-carrier protein] reductase: LEUM_0313, LEUM_0936, LEUM_1239.
3. (3R)-3-Hydroxybutanoyl-[acyl-carrier protein] => But-2-enoyl-[acyl-carrier protein]. (3R)-3-Hydroxybutanoyl-[acyl-carrier protein] <=> But-2-enoyl-[acyl-carrier protein] + H2O (R04428, EC 4.2.1.59). Catalysed by 3-hydroxyacyl-[acyl-carrier-protein] dehydratase: LEUM_0307, LEUM_0316.
4. But-2-enoyl-[acyl-carrier protein] => Butyryl-[acp]. Butyryl-[acp] + NAD+ <=> But-2-enoyl-[acyl-carrier protein] + NADH + H+ (R04429, EC 1.3.1.9). Catalysed by enoyl-[acyl-carrier protein] reductase II: LEUM_0311.
5. Butyryl-[acp] + Malonyl-[acyl-carrier protein] => 3-Oxohexanoyl-[acp]. Butyryl-[acp] + Malonyl-[acyl-carrier protein] <=> 3-Oxohexanoyl-[acp] + CO2 + Acyl-carrier protein (R04952, EC 2.3.1.179). Catalysed by 3-oxoacyl-[acyl-carrier-protein] synthase II: LEUM_0314.
6. 3-Oxohexanoyl-[acp] => (3R)-3-Hydroxyhexanoyl-[acyl-carrier protein]. (3R)-3-Hydroxyhexanoyl-[acyl-carrier protein] + NADP+ <=> 3-Oxohexanoyl-[acp] + NADPH + H+ (R04953, EC 1.1.1.100). Catalysed by 3-oxoacyl-[acyl-carrier protein] reductase: LEUM_0313, LEUM_0936, LEUM_1239.
7. (3R)-3-Hydroxyhexanoyl-[acyl-carrier protein] => trans-Hex-2-enoyl-[acp]. (3R)-3-Hydroxyhexanoyl-[acyl-carrier protein] <=> trans-Hex-2-enoyl-[acp] + H2O (R04954, EC 4.2.1.59). Catalysed by 3-hydroxyacyl-[acyl-carrier-protein] dehydratase: LEUM_0307, LEUM_0316.
8. trans-Hex-2-enoyl-[acp] => Hexanoyl-[acp]. Hexanoyl-[acp] + NAD+ <=> trans-Hex-2-enoyl-[acp] + NADH + H+ (R04955, EC 1.3.1.9). Catalysed by enoyl-[acyl-carrier protein] reductase II: LEUM_0311.
9. Hexanoyl-[acp] + Malonyl-[acyl-carrier protein] => 3-Oxooctanoyl-[acp]. Hexanoyl-[acp] + Malonyl-[acyl-carrier protein] <=> 3-Oxooctanoyl-[acp] + CO2 + Acyl-carrier protein (R04957, EC 2.3.1.179). Catalysed by 3-oxoacyl-[acyl-carrier-protein] synthase II: LEUM_0314.
10. 3-Oxooctanoyl-[acp] => (3R)-3-Hydroxyoctanoyl-[acyl-carrier protein]. (3R)-3-Hydroxyoctanoyl-[acyl-carrier protein] + NADP+ <=> 3-Oxooctanoyl-[acp] + NADPH + H+ (R04536, EC 1.1.1.100). Catalysed by 3-oxoacyl-[acyl-carrier protein] reductase: LEUM_0313, LEUM_0936, LEUM_1239.
11. (3R)-3-Hydroxyoctanoyl-[acyl-carrier protein] => trans-Oct-2-enoyl-[acp]. (3R)-3-Hydroxyoctanoyl-[acyl-carrier protein] <=> trans-Oct-2-enoyl-[acp] + H2O (R04537, EC 4.2.1.59). Catalysed by 3-hydroxyacyl-[acyl-carrier-protein] dehydratase: LEUM_0307, LEUM_0316.
12. trans-Oct-2-enoyl-[acp] => Octanoyl-[acp]. Octanoyl-[acp] + NAD+ <=> trans-Oct-2-enoyl-[acp] + NADH + H+ (R04958, EC 1.3.1.9). Catalysed by enoyl-[acyl-carrier protein] reductase II: LEUM_0311.
13. Octanoyl-[acp] + Malonyl-[acyl-carrier protein] => 3-Oxodecanoyl-[acp]. Octanoyl-[acp] + Malonyl-[acyl-carrier protein] <=> 3-Oxodecanoyl-[acp] + CO2 + Acyl-carrier protein (R04960, EC 2.3.1.179). Catalysed by 3-oxoacyl-[acyl-carrier-protein] synthase II: LEUM_0314.
14. 3-Oxodecanoyl-[acp] => (3R)-3-Hydroxydecanoyl-[acyl-carrier protein]. (3R)-3-Hydroxydecanoyl-[acyl-carrier protein] + NADP+ <=> 3-Oxodecanoyl-[acp] + NADPH (R04534, EC 1.1.1.100). Catalysed by 3-oxoacyl-[acyl-carrier protein] reductase: LEUM_0313, LEUM_0936, LEUM_1239.
15. (3R)-3-Hydroxydecanoyl-[acyl-carrier protein] => trans-Dec-2-enoyl-[acp]. (3R)-3-Hydroxydecanoyl-[acyl-carrier protein] <=> trans-Dec-2-enoyl-[acp] + H2O (R04535, EC 4.2.1.59). Catalysed by 3-hydroxyacyl-[acyl-carrier-protein] dehydratase: LEUM_0307, LEUM_0316.
16. trans-Dec-2-enoyl-[acp] => Decanoyl-[acp]. Decanoyl-[acp] + NAD+ <=> trans-Dec-2-enoyl-[acp] + NADH + H+ (R04961, EC 1.3.1.9). Catalysed by enoyl-[acyl-carrier protein] reductase II: LEUM_0311.
17. Decanoyl-[acp] + Malonyl-[acyl-carrier protein] => 3-Oxododecanoyl-[acp]. Decanoyl-[acp] + Malonyl-[acyl-carrier protein] <=> 3-Oxododecanoyl-[acp] + CO2 + Acyl-carrier protein (R04963, EC 2.3.1.179). Catalysed by 3-oxoacyl-[acyl-carrier-protein] synthase II: LEUM_0314.
18. 3-Oxododecanoyl-[acp] => (3R)-3-Hydroxydodecanoyl-[acyl-carrier protein]. (3R)-3-Hydroxydodecanoyl-[acyl-carrier protein] + NADP+ <=> 3-Oxododecanoyl-[acp] + NADPH + H+ (R04964, EC 1.1.1.100). Catalysed by 3-oxoacyl-[acyl-carrier protein] reductase: LEUM_0313, LEUM_0936, LEUM_1239.
19. (3R)-3-Hydroxydodecanoyl-[acyl-carrier protein] => trans-Dodec-2-enoyl-[acp]. (3R)-3-Hydroxydodecanoyl-[acyl-carrier protein] <=> trans-Dodec-2-enoyl-[acp] + H2O (R04965, EC 4.2.1.59). Catalysed by 3-hydroxyacyl-[acyl-carrier-protein] dehydratase: LEUM_0307, LEUM_0316.
20. trans-Dodec-2-enoyl-[acp] => Dodecanoyl-[acyl-carrier protein]. Dodecanoyl-[acyl-carrier protein] + NAD+ <=> trans-Dodec-2-enoyl-[acp] + NADH + H+ (R04724, EC 1.3.1.9). Catalysed by enoyl-[acyl-carrier protein] reductase II: LEUM_0311.
21. Dodecanoyl-[acyl-carrier protein] + Malonyl-[acyl-carrier protein] => 3-Oxotetradecanoyl-[acp]. Dodecanoyl-[acyl-carrier protein] + Malonyl-[acyl-carrier protein] <=> 3-Oxotetradecanoyl-[acp] + CO2 + Acyl-carrier protein (R04726, EC 2.3.1.179). Catalysed by 3-oxoacyl-[acyl-carrier-protein] synthase II: LEUM_0314.
22. 3-Oxotetradecanoyl-[acp] => (3R)-3-Hydroxytetradecanoyl-[acyl-carrier protein]. (3R)-3-Hydroxytetradecanoyl-[acyl-carrier protein] + NADP+ <=> 3-Oxotetradecanoyl-[acp] + NADPH + H+ (R04566, EC 1.1.1.100). Catalysed by 3-oxoacyl-[acyl-carrier protein] reductase: LEUM_0313, LEUM_0936, LEUM_1239.
23. (3R)-3-Hydroxytetradecanoyl-[acyl-carrier protein] => trans-Tetradec-2-enoyl-[acp]. (3R)-3-Hydroxytetradecanoyl-[acyl-carrier protein] <=> trans-Tetradec-2-enoyl-[acp] + H2O (R04568, EC 4.2.1.59). Catalysed by 3-hydroxyacyl-[acyl-carrier-protein] dehydratase: LEUM_0307, LEUM_0316.
24. trans-Tetradec-2-enoyl-[acp] => Tetradecanoyl-[acp]. Tetradecanoyl-[acp] + NAD+ <=> trans-Tetradec-2-enoyl-[acp] + NADH + H+ (R04966, EC 1.3.1.9). Catalysed by enoyl-[acyl-carrier protein] reductase II: LEUM_0311.
25. Tetradecanoyl-[acp] + Malonyl-[acyl-carrier protein] => 3-Oxohexadecanoyl-[acp]. Tetradecanoyl-[acp] + Malonyl-[acyl-carrier protein] <=> 3-Oxohexadecanoyl-[acp] + CO2 + Acyl-carrier protein (R04968, EC 2.3.1.179). Catalysed by 3-oxoacyl-[acyl-carrier-protein] synthase II: LEUM_0314.
26. 3-Oxohexadecanoyl-[acp] => (3R)-3-Hydroxypalmitoyl-[acyl-carrier protein]. (3R)-3-Hydroxypalmitoyl-[acyl-carrier protein] + NADP+ <=> 3-Oxohexadecanoyl-[acp] + NADPH + H+ (R04543, EC 1.1.1.100). Catalysed by 3-oxoacyl-[acyl-carrier protein] reductase: LEUM_0313, LEUM_0936, LEUM_1239.
27. (3R)-3-Hydroxypalmitoyl-[acyl-carrier protein] => trans-Hexadec-2-enoyl-[acp]. (3R)-3-Hydroxypalmitoyl-[acyl-carrier protein] <=> trans-Hexadec-2-enoyl-[acp] + H2O (R04544, EC 4.2.1.59). Catalysed by 3-hydroxyacyl-[acyl-carrier-protein] dehydratase: LEUM_0307, LEUM_0316.
28. trans-Hexadec-2-enoyl-[acp] => Hexadecanoyl-[acp]. Hexadecanoyl-[acp] + NAD+ <=> trans-Hexadec-2-enoyl-[acp] + NADH + H+ (R04969, EC 1.3.1.9). Catalysed by enoyl-[acyl-carrier protein] reductase II: LEUM_0311.

Fatty acid biosynthesis, initiation (module M00082, complete in this genome)
1. Acetyl-CoA => Malonyl-CoA. ATP + Acetyl-CoA + HCO3- <=> ADP + Orthophosphate + Malonyl-CoA (R00742, EC 6.4.1.2). Catalysed by acetyl-CoA carboxylase, biotin carboxylase subunit: LEUM_0317, LEUM_0984; acetyl-CoA carboxylase carboxyl transferase subunit alpha: LEUM_0319; acetyl-CoA carboxylase carboxyl transferase subunit beta: LEUM_0318; acetyl-CoA carboxylase biotin carboxyl carrier protein: LEUM_0315, LEUM_0983.
2. Malonyl-CoA => Malonyl-[acyl-carrier protein]. Malonyl-CoA + Acyl-carrier protein <=> CoA + Malonyl-[acyl-carrier protein] (R01626, EC 2.3.1.39). Catalysed by [acyl-carrier-protein] S-malonyltransferase: LEUM_0312.
3. From the substrate of step 1: Acetyl-CoA => Acetyl-[acyl-carrier protein]. Reaction R01624. No gene is listed for this step.
4. Acetyl-[acyl-carrier protein] + Malonyl-[acyl-carrier protein] => Acetoacetyl-[acp]. Reaction R04355 (LEUM_0314), as in step 1 of module M00083.
- Alternative to steps 3-4: Acetyl-CoA + Malonyl-[acyl-carrier protein] => Acetoacetyl-[acp]. Acetyl-CoA + Malonyl-[acyl-carrier protein] <=> Acetoacetyl-[acp] + CoA + CO2 (R10707, EC 2.3.1.180). Catalysed by 3-oxoacyl-[acyl-carrier-protein] synthase III: LEUM_0309, LEUM_0323.

Further reactions
- Hexadecanoyl-[acp] => 3-Oxostearoyl-[acp]. Hexadecanoyl-[acp] + Malonyl-[acyl-carrier protein] <=> 3-Oxostearoyl-[acp] + Acyl-carrier protein + CO2 (R07762, EC 2.3.1.179). Catalysed by 3-oxoacyl-[acyl-carrier-protein] synthase II: LEUM_0314.
- 3-Oxostearoyl-[acp] => (3R)-3-Hydroxyoctadecanoyl-[acyl-carrier protein]. 3-Oxostearoyl-[acp] + NADPH + H+ <=> (3R)-3-Hydroxyoctadecanoyl-[acyl-carrier protein] + NADP+ (R07763, EC 1.1.1.100). Catalysed by 3-oxoacyl-[acyl-carrier protein] reductase: LEUM_0313, LEUM_0936, LEUM_1239.
- (3R)-3-Hydroxyoctadecanoyl-[acyl-carrier protein] => (2E)-Octadecenoyl-[acp]. (3R)-3-Hydroxyoctadecanoyl-[acyl-carrier protein] <=> (2E)-Octadecenoyl-[acp] + H2O (R07764, EC 2.3.1.-, 4.2.1.-). Catalysed by 3-hydroxyacyl-[acyl-carrier-protein] dehydratase: LEUM_0307, LEUM_0316.
- (2E)-Octadecenoyl-[acp] => Octadecanoyl-[acyl-carrier protein]. (2E)-Octadecenoyl-[acp] + NADH + H+ <=> Octadecanoyl-[acyl-carrier protein] + NAD+ (R07765, EC 1.3.1.9). Catalysed by enoyl-[acyl-carrier protein] reductase II: LEUM_0311.

Modules complete in this genome
- Fatty acid biosynthesis, initiation (M00082)
- Fatty acid biosynthesis, elongation (M00083)
